Pathway: Sulfur cycle - Haloterrigena alkaliphila
KEGG pathway hakz01320
Organism: Haloterrigena alkaliphila (Prokaryotes > Archaea > Methanobacteriota > Haloterrigena)
Genes are placed on KEGG's reference pathway by orthology. The organism may not use every step.
Class: Pathway map

Sulfur is one of the six most common chemical elements CHNOPS that constitute living organisms. This map shows a biogeochemical cycle of sulfur compounds and how different microorganisms are responsible for chemical transformations under different environments including atmospheric, hydrospheric and lithospheric environments. Details of chemical reactions and responsible enzymes are shown in map00920 for Sulfur metabolism. Here chemical transformations are represented by KEGG modules, including sulfur reduction from elemental sulfur to hydrogen sulfide by sulfur-reducing bacteria and archaea, sulfide oxidation from hydrogen sulfide to elemental sulfur by sulfur-oxidizing phototrophs, sulfur oxidataion from thiosulfate to sulfate by sulfur-oxidizing chemotrophs, dissimilatory sulfate reduction by sulfate-reducing bacteria and archaea, and assimilatory sulfate reduction by both prokaryotes and eukaryotes excluding animals.

Reactions:
- 3'-Phosphoadenylyl sulfate => Sulfite. Thioredoxin + 3'-Phosphoadenylyl sulfate <=> Thioredoxin disulfide + Sulfite + Adenosine 3',5'-bisphosphate (R02021, EC 1.8.4.8). Catalysed by phosphoadenosine phosphosulfate reductase: J0X25_16330.
- Hydrogen sulfide => L-Cysteine. O-Acetyl-L-serine + Hydrogen sulfide <=> L-Cysteine + Acetate (R00897, EC 2.5.1.47). Catalysed by cysteine synthase: J0X25_12400, J0X25_15005.

Modules complete in this genome:
- Cysteine biosynthesis, serine => cysteine (M00021)
